One subsystem of SRR9205618.asm1 (Gibbons-Lab/2021_microbiome_course_data), a genome-scale metabolic model of an organism or community that the file does not name: 94 reactions and 12 genes.
The model file names no subsystems; reactions are grouped by the subsystem or pathway that their identifiers have in BiGG, VMH, KEGG or MetaCyc, so a group may be only a fragment of its pathway.

1. 2 acyl acyl carrier protein glycerophospho glycerol acyltransferase  n C160
   2-Acyl-sn-glycero-3-phosphoglycerol (n-C16:1) + Cis-hexadec-9-enoyl-[acyl-carrier protein] (n-C16:1) → Acyl carrier protein + Phosphatidylglycerol (dihexadec-9-enoyl, n-C16:1)  (cytosol)
   Genes: k141_58_334

2. 2 acyl acyl carrier protein glycerophospho glycerol acyltransferase  n C160
   2-Acyl-sn-glycero-3-phosphoethanolamine (n-C16:1) + Cis-hexadec-9-enoyl-[acyl-carrier protein] (n-C16:1) → Acyl carrier protein + Phosphatidylethanolamine (dihexadec-9enoyl, n-C16:1)  (cytosol)
   Genes: k141_58_334

3. 2-acyl-glycerophospho-ethanolamine acyltransferase (n-C12:0)
   2-Acyl-sn-glycero-3-phosphoethanolamine (n-C12:0) + ATP + Dodecanoate (n-C12:0) → AMP + Phosphatidylethanolamine (didodecanoyl, n-C12:0) + Diphosphate  (cytosol)
   Genes: k141_55_32

4. 2-acyl-glycerophospho-ethanolamine acyltransferase (n-C14:0)
   2-Acyl-sn-glycero-3-phosphoethanolamine (n-C14:0) + ATP + Tetradecanoate (n-C14:0) → AMP + Phosphatidylethanolamine (ditetradecanoyl, n-C14:0) + Diphosphate  (cytosol)
   Genes: k141_55_32

5. 2-acyl-glycerophospho-ethanolamine acyltransferase (n-C14:1)
   2-Acyl-sn-glycero-3-phosphoethanolamine (n-C14:1) + ATP + Tetradecenoate (n-C14:1) → AMP + Phosphatidylethanolamine (ditetradec-7-enoyl, n-C14:1) + Diphosphate  (cytosol)
   Genes: k141_55_32

6. 2-acyl-glycerophospho-ethanolamine acyltransferase (n-C16:0), EC 2.3.1.40
   2-Acyl-sn-glycero-3-phosphoethanolamine (n-C16:0) + ATP + Hexadecanoate (n-C16:0) → AMP + Phosphatidylethanolamine (dihexadecanoyl, n-C16:0) + Diphosphate  (cytosol)
   Genes: k141_55_32

7. 2-acyl-glycerophospho-ethanolamine acyltransferase (n-C16:1)
   2-Acyl-sn-glycero-3-phosphoethanolamine (n-C16:1) + ATP + Hexadecenoate (n-C16:1) → AMP + Phosphatidylethanolamine (dihexadec-9enoyl, n-C16:1) + Diphosphate  (cytosol)
   Genes: k141_55_32

8. 2-acyl-glycerophospho-ethanolamine acyltransferase (n-C18:0), EC 2.3.1.40
   2-Acyl-sn-glycero-3-phosphoethanolamine (n-C18:0) + ATP + Octadecanoate (n-C18:0) → AMP + Phosphatidylethanolamine (dioctadecanoyl, n-C18:0) + Diphosphate  (cytosol)
   Genes: k141_55_32

9. 2-acyl-glycerophospho-ethanolamine acyltransferase (n-C18:1)
   2-Acyl-sn-glycero-3-phosphoethanolamine (n-C18:1) + ATP + Octadecenoate (n-C18:1) → AMP + Phosphatidylethanolamine (dioctadec-11-enoyl, n-C18:1) + Diphosphate  (cytosol)
   Genes: k141_55_32

10. 2-acyl-glycerophospho-glycerol acyltransferase (n-C12:0)
   2-Acyl-sn-glycero-3-phosphoglycerol (n-C12:0) + ATP + Dodecanoate (n-C12:0) → AMP + Phosphatidylglycerol (didodecanoyl, n-C12:0) + Diphosphate  (cytosol)
   Genes: k141_55_32

11. 2-acyl-glycerophospho-glycerol acyltransferase (n-C14:1)
   2-Acyl-sn-glycero-3-phosphoglycerol (n-C14:1) + ATP + Tetradecenoate (n-C14:1) → AMP + Phosphatidylglycerol (ditetradec-7-enoyl, n-C14:1) + Diphosphate  (cytosol)
   Genes: k141_55_32

12. 2-acyl-glycerophospho-glycerol acyltransferase (n-C16:0)
   2-Acyl-sn-glycero-3-phosphoglycerol (n-C16:0) + ATP + Hexadecanoate (n-C16:0) → AMP + Phosphatidylglycerol (dihexadecanoyl, n-C16:0) + Diphosphate  (cytosol)
   Genes: k141_55_32

13. Cardiolipin synthase (n-C16:0)
   2 Phosphatidylglycerol (dihexadecanoyl, n-C16:0) ⇌ Cardiolipin (tetrahexadecanoyl, n-C16:0) + Glycerol  (cytosol)
   Genes: k141_58_188

14. CLS
   CDP-1,2-dihexadecanoylglycerol + Phosphatidylglycerol (dihexadecanoyl, n-C16:0) ⇌ Cardiolipin (tetrahexadecanoyl, n-C16:0) + CMP + H+  (cytosol)

15. 2-acyl-glycerophospho-glycerol acyltransferase (n-C16:1)
   2-Acyl-sn-glycero-3-phosphoglycerol (n-C16:1) + ATP + Hexadecenoate (n-C16:1) → AMP + Phosphatidylglycerol (dihexadec-9-enoyl, n-C16:1) + Diphosphate  (cytosol)
   Genes: k141_55_32

16. 2-acyl-glycerophospho-glycerol acyltransferase (n-C18:0)
   2-Acyl-sn-glycero-3-phosphoglycerol (n-C18:0) + ATP + Octadecanoate (n-C18:0) → AMP + Phosphatidylglycerol (dioctadecanoyl, n-C18:0) + Diphosphate  (cytosol)
   Genes: k141_55_32

17. 2-acyl-glycerophospho-glycerol acyltransferase (n-C18:1)
   2-Acyl-sn-glycero-3-phosphoglycerol (n-C18:1) + ATP + Octadecenoate (n-C18:1) → AMP + Phosphatidylglycerol (dioctadec-11-enoyl, n-C18:1) + Diphosphate  (cytosol)
   Genes: k141_55_32

18. Acyl-(acyl carrier protein):phosphate acyltransferase (C12:0)
   Dodecanoyl-ACP (n-C12:0ACP) + H+ + Phosphate → Acyl carrier protein + Dodecanoly-phosphate (n-C12:0)  (cytosol)
   Genes: k141_40_497 or (k141_40_497 and k141_6_21)

19. Acyl-phosphate:glycerol-3-phosphate acyltransferase (C12:0)
   Dodecanoly-phosphate (n-C12:0) + Glycerol 3-phosphate → 1-dodecanoyl-sn-glycerol 3-phosphate + H+ + Phosphate  (cytosol)
   Genes: k141_32_27

20. 1-tetradecanoyl-sn-glycerol 3-phosphate O-acyltransferase (n-C12:0), EC 2.3.1.51
   1-dodecanoyl-sn-glycerol 3-phosphate + Dodecanoyl-ACP (n-C12:0ACP) → Acyl carrier protein + 1,2-didodecanoyl-sn-glycerol 3-phosphate  (cytosol)
   Genes: k141_36_177

21. CDP-diacylglycerol synthetase (n-C12:0), EC 2.7.7.41
   CTP + H+ + 1,2-didodecanoyl-sn-glycerol 3-phosphate → CDP-1,2-didodecanoylglycerol + Diphosphate  (cytosol)
   Genes: k141_38_6

22. Phosphatidylglycerol synthase (n-C12:0), EC 2.7.8.5
   CDP-1,2-didodecanoylglycerol + Glycerol 3-phosphate → CMP + H+ + Phosphatidylglycerophosphate (didodecanoyl, n-C12:0)  (cytosol)

23. Acyl-(acyl carrier protein):phosphate acyltransferase (C14:1)
   H+ + Phosphate + Cis-tetradec-7-enoyl-[acyl-carrier protein] (n-C14:1) → Acyl carrier protein + Tetradecanoyl-phosphate (n-C14:1)  (cytosol)
   Genes: k141_40_497 or (k141_40_497 and k141_6_21)

24. Acyl-phosphate:glycerol-3-phosphate acyltransferase (C14:1)
   Glycerol 3-phosphate + Tetradecanoyl-phosphate (n-C14:1) → 1-tetradec-7-enoyl-sn-glycerol 3-phosphate + H+ + Phosphate  (cytosol)
   Genes: k141_32_27

25. 1-tetradec-7-enoyl-sn-glycerol 3-phosphate O-acyltransferase (n-C14:1), EC 2.3.1.51
   1-tetradec-7-enoyl-sn-glycerol 3-phosphate + Cis-tetradec-7-enoyl-[acyl-carrier protein] (n-C14:1) → Acyl carrier protein + 1,2-ditetradec-7-enoyl-sn-glycerol 3-phosphate  (cytosol)
   Genes: k141_36_177

26. CDP-diacylglycerol synthetase (n-C14:1), EC 2.7.7.41
   CTP + H+ + 1,2-ditetradec-7-enoyl-sn-glycerol 3-phosphate → CDP-1,2-ditetradec-7-enoylglycerol + Diphosphate  (cytosol)
   Genes: k141_38_6

27. Phosphatidylglycerol synthase (n-C14:1)
   CDP-1,2-ditetradec-7-enoylglycerol + Glycerol 3-phosphate → CMP + H+ + Phosphatidylglycerophosphate (ditetradec-7-enoyl, n-C14:1)  (cytosol)

28. Acyl-(acyl carrier protein):phosphate acyltransferase (C16:1)
   H+ + Cis-hexadec-9-enoyl-[acyl-carrier protein] (n-C16:1) + Phosphate → Acyl carrier protein + Hexadecanoyl-phosphate (n-C16:1)  (cytosol)
   Genes: k141_40_497 or (k141_40_497 and k141_6_21)

29. Acyl-phosphate:glycerol-3-phosphate acyltransferase (C16:1)
   Glycerol 3-phosphate + Hexadecanoyl-phosphate (n-C16:1) → 1-hexadec-9-enoyl-sn-glycerol 3-phosphate + H+ + Phosphate  (cytosol)
   Genes: k141_32_27

30. 1-hexadec-7-enoyl-sn-glycerol 3-phosphate O-acyltransferase (n-C16:1), EC 2.3.1.51
   1-hexadec-9-enoyl-sn-glycerol 3-phosphate + Cis-hexadec-9-enoyl-[acyl-carrier protein] (n-C16:1) → Acyl carrier protein + 1,2-dihexadec-9-enoyl-sn-glycerol 3-phosphate  (cytosol)
   Genes: k141_36_177

31. CDP-diacylglycerol synthetase (n-C16:1), EC 2.7.7.41
   CTP + H+ + 1,2-dihexadec-9-enoyl-sn-glycerol 3-phosphate → CDP-1,2-dihexadec-9-enoylglycerol + Diphosphate  (cytosol)
   Genes: k141_38_6

32. Phosphatidylglycerol synthase (n-C16:1), EC 2.7.8.5
   CDP-1,2-dihexadec-9-enoylglycerol + Glycerol 3-phosphate → CMP + H+ + Phosphatidylglycerophosphate (dihexadec-9-enoyl, n-C16:1)  (cytosol)

33. Diacylglycerol kinase (n-C14:0)
   1,2-Diacyl-sn-glycerol (ditetradecanoyl, n-C14:0) + ATP → ADP + H+ + 1,2-ditetradecanoyl-sn-glycerol 3-phosphate  (cytosol)

34. CDP-diacylglycerol synthetase (n-C14:0), EC 2.7.7.41
   CTP + H+ + 1,2-ditetradecanoyl-sn-glycerol 3-phosphate → CDP-1,2-ditetradecanoylglycerol + Diphosphate  (cytosol)
   Genes: k141_38_6

35. Phosphatidylglycerol synthase (n-C14:0)
   CDP-1,2-ditetradecanoylglycerol + Glycerol 3-phosphate → CMP + H+ + Phosphatidylglycerophosphate (ditetradecanoyl, n-C14:0)  (cytosol)

36. Phosphatidylglycerol phosphate phosphatase (n-C14:0)
   H2O + Phosphatidylglycerophosphate (ditetradecanoyl, n-C14:0) → Phosphatidylglycerol (ditetradecanoyl, n-C14:0) + Phosphate  (cytosol)

37. Diacylglycerol kinase (n-C16:0), EC 2.7.1.107
   1,2-Diacyl-sn-glycerol (dihexadecanoyl, n-C16:0) + ATP → ADP + H+ + 1,2-dihexadecanoyl-sn-glycerol 3-phosphate  (cytosol)
   Genes: k141_32_12

38. CDP-diacylglycerol synthetase (n-C16:0), EC 2.7.7.41
   CTP + H+ + 1,2-dihexadecanoyl-sn-glycerol 3-phosphate → CDP-1,2-dihexadecanoylglycerol + Diphosphate  (cytosol)
   Genes: k141_38_6

39. Phosphatidylglycerol synthase (n-C16:0), EC 2.7.8.5
   CDP-1,2-dihexadecanoylglycerol + Glycerol 3-phosphate → CMP + H+ + Phosphatidylglycerophosphate (dihexadecanoyl, n-C16:0)  (cytosol)

40. Diacylglycerol kinase (n-C18:0)
   1,2-Diacyl-sn-glycerol (dioctadecanoyl, n-C18:0) + ATP → ADP + H+ + 1,2-dioctadecanoyl-sn-glycerol 3-phosphate  (cytosol)

41. CDP-diacylglycerol synthetase (n-C18:0), EC 2.7.7.41
   CTP + H+ + 1,2-dioctadecanoyl-sn-glycerol 3-phosphate → CDP-1,2-dioctadecanoylglycerol + Diphosphate  (cytosol)
   Genes: k141_38_6

42. Phosphatidylglycerol synthase (n-C18:0), EC 2.7.8.5
   CDP-1,2-dioctadecanoylglycerol + Glycerol 3-phosphate → CMP + H+ + Phosphatidylglycerophosphate (dioctadecanoyl, n-C18:0)  (cytosol)

43. Diacylglycerol kinase (n-C18:1)
   1,2-Diacyl-sn-glycerol (dioctadec-11-enoyl, n-C18:1) + ATP → ADP + H+ + 1,2-dioctadec-11-enoyl-sn-glycerol 3-phosphate  (cytosol)

44. CDP-diacylglycerol synthetase (n-C18:1), EC 2.7.7.41
   CTP + H+ + 1,2-dioctadec-11-enoyl-sn-glycerol 3-phosphate → CDP-1,2-dioctadec-11-enoylglycerol + Diphosphate  (cytosol)
   Genes: k141_38_6

45. Phosphatidylglycerol synthase (n-C18:1), EC 2.7.8.5
   CDP-1,2-dioctadec-11-enoylglycerol + Glycerol 3-phosphate → CMP + H+ + Phosphatidylglycerophosphate (dioctadec-11-enoyl, n-C18:1)  (cytosol)

46. Phosphatidylglycerol phosphate phosphatase (periplasm, n-C14:0), EC 3.1.3.27
   H2O + Phosphatidylglycerophosphate (didodecanoyl, n-C12:0) → Phosphatidylglycerol (didodecanoyl, n-C12:0) + Phosphate  (periplasm)

47. Cardiolipin synthase (periplasmic, n-C12:0)
   2 Phosphatidylglycerol (didodecanoyl, n-C12:0) ⇌ Cardiolipin (tetradodecanoyl, n-C12:0) + Glycerol  (periplasm)
   Genes: k141_40_396 or k141_58_188

48. Cardiolipin hydrolase (periplasm, n-C12:0)
   Cardiolipin (tetradodecanoyl, n-C12:0) + H2O → H+ + 1,2-didodecanoyl-sn-glycerol 3-phosphate + Phosphatidylglycerol (didodecanoyl, n-C12:0)  (periplasm)

49. Phospholipase A2 (phosphatidate, n-C12:0) (periplasm), EC 3.1.1.4
   H2O + 1,2-didodecanoyl-sn-glycerol 3-phosphate → 1-dodecanoyl-sn-glycerol 3-phosphate + Dodecanoate (n-C12:0) + H+  (periplasm)

50. Lysophospholipase L1 (2-acylglycerophosphotidate, n-C12:0) (periplasm), EC 3.1.1.5
   1-dodecanoyl-sn-glycerol 3-phosphate + H2O → Dodecanoate (n-C12:0) + Glycerol 3-phosphate + H+  (periplasm)

51. Phospholipase A1 (phosphatidylglycerol, n-C12:0) (periplasm)
   H2O + Phosphatidylglycerol (didodecanoyl, n-C12:0) → 2-Acyl-sn-glycero-3-phosphoglycerol (n-C12:0) + Dodecanoate (n-C12:0) + H+  (periplasm)

52. Cardiolipin synthase (periplasmic, n-C14:0)
   2 Phosphatidylglycerol (ditetradecanoyl, n-C14:0) ⇌ Cardiolipin (tetratetradecanoyl, n-C14:0) + Glycerol  (periplasm)
   Genes: k141_40_396 or k141_58_188

53. Cardiolipin hydrolase (periplasm, n-C14:0)
   Cardiolipin (tetratetradecanoyl, n-C14:0) + H2O → H+ + 1,2-ditetradecanoyl-sn-glycerol 3-phosphate + Phosphatidylglycerol (ditetradecanoyl, n-C14:0)  (periplasm)

54. Phosphatidate phosphatase (periplasmic, n-C14:0)
   H2O + 1,2-ditetradecanoyl-sn-glycerol 3-phosphate → 1,2-Diacyl-sn-glycerol (ditetradecanoyl, n-C14:0) + Phosphate  (periplasm)

55. Cardiolipin synthase (periplasmic, n-C14:1)
   2 Phosphatidylglycerol (ditetradec-7-enoyl, n-C14:1) ⇌ Cardiolipin (tetratetradec-7-enoyl, n-C14:1) + Glycerol  (periplasm)
   Genes: k141_40_396 or k141_58_188

56. Cardiolipin hydrolase (periplasm, n-C14:1)
   Cardiolipin (tetratetradec-7-enoyl, n-C14:1) + H2O → H+ + 1,2-ditetradec-7-enoyl-sn-glycerol 3-phosphate + Phosphatidylglycerol (ditetradec-7-enoyl, n-C14:1)  (periplasm)

57. Phospholipase A2 (phosphatidate, n-C14:1) (periplasm), EC 3.1.1.4
   H2O + 1,2-ditetradec-7-enoyl-sn-glycerol 3-phosphate → 1-tetradec-7-enoyl-sn-glycerol 3-phosphate + H+ + Tetradecenoate (n-C14:1)  (periplasm)

58. Lysophospholipase L1 (2-acylglycerophosphotidate, n-C14:1) (periplasm), EC 3.1.1.5
   1-tetradec-7-enoyl-sn-glycerol 3-phosphate + H2O → Glycerol 3-phosphate + H+ + Tetradecenoate (n-C14:1)  (periplasm)

59. Phospholipase A1 (phosphatidylglycerol, n-C14:1) (periplasm)
   H2O + Phosphatidylglycerol (ditetradec-7-enoyl, n-C14:1) → 2-Acyl-sn-glycero-3-phosphoglycerol (n-C14:1) + H+ + Tetradecenoate (n-C14:1)  (periplasm)

60. Cardiolipin synthase (periplasmic, n-C16:0)
   2 Phosphatidylglycerol (dihexadecanoyl, n-C16:0) ⇌ Cardiolipin (tetrahexadecanoyl, n-C16:0) + Glycerol  (periplasm)
   Genes: k141_40_396 or k141_58_188

61. Cardiolipin hydrolase (periplasm, n-C16:0)
   Cardiolipin (tetrahexadecanoyl, n-C16:0) + H2O → H+ + 1,2-dihexadecanoyl-sn-glycerol 3-phosphate + Phosphatidylglycerol (dihexadecanoyl, n-C16:0)  (periplasm)

62. Phosphatidate phosphatase (periplasmic, n-C16:0), EC 3.1.3.4
   H2O + 1,2-dihexadecanoyl-sn-glycerol 3-phosphate → 1,2-Diacyl-sn-glycerol (dihexadecanoyl, n-C16:0) + Phosphate  (periplasm)

63. Phospholipase A1 (phosphatidylglycerol, n-C16:0) (periplasm)
   H2O + Phosphatidylglycerol (dihexadecanoyl, n-C16:0) → 2-Acyl-sn-glycero-3-phosphoglycerol (n-C16:0) + H+ + Hexadecanoate (n-C16:0)  (periplasm)

64. Cardiolipin synthase (periplasmic, n-C16:1)
   2 Phosphatidylglycerol (dihexadec-9-enoyl, n-C16:1) ⇌ Cardiolipin (tetrahexadec-9-enoyl, n-C16:1) + Glycerol  (periplasm)
   Genes: k141_40_396 or k141_58_188

65. Cardiolipin hydrolase (periplasm, n-C16:1)
   Cardiolipin (tetrahexadec-9-enoyl, n-C16:1) + H2O → H+ + 1,2-dihexadec-9-enoyl-sn-glycerol 3-phosphate + Phosphatidylglycerol (dihexadec-9-enoyl, n-C16:1)  (periplasm)

66. Phospholipase A2 (phosphatidate, n-C16:1) (periplasm)
   H2O + 1,2-dihexadec-9-enoyl-sn-glycerol 3-phosphate → 1-hexadec-9-enoyl-sn-glycerol 3-phosphate + H+ + Hexadecenoate (n-C16:1)  (periplasm)

67. Lysophospholipase L1 (2-acylglycerophosphotidate, n-C16:1) (periplasm)
   1-hexadec-9-enoyl-sn-glycerol 3-phosphate + H2O → Glycerol 3-phosphate + H+ + Hexadecenoate (n-C16:1)  (periplasm)

68. Phospholipase A1 (phosphatidylglycerol, n-C16:1) (periplasm)
   H2O + Phosphatidylglycerol (dihexadec-9-enoyl, n-C16:1) → 2-Acyl-sn-glycero-3-phosphoglycerol (n-C16:1) + H+ + Hexadecenoate (n-C16:1)  (periplasm)

69. Cardiolipin synthase (periplasmic, n-C18:0)
   2 Phosphatidylglycerol (dioctadecanoyl, n-C18:0) ⇌ Cardiolipin (tetraoctadecanoyl, n-C18:0) + Glycerol  (periplasm)
   Genes: k141_40_396 or k141_58_188

70. Cardiolipin hydrolase (periplasm, n-C18:0)
   Cardiolipin (tetraoctadecanoyl, n-C18:0) + H2O → H+ + 1,2-dioctadecanoyl-sn-glycerol 3-phosphate + Phosphatidylglycerol (dioctadecanoyl, n-C18:0)  (periplasm)

71. Phosphatidate phosphatase (periplasmic, n-C18:0)
   H2O + 1,2-dioctadecanoyl-sn-glycerol 3-phosphate → 1,2-Diacyl-sn-glycerol (dioctadecanoyl, n-C18:0) + Phosphate  (periplasm)

72. Phospholipase A1 (phosphatidylglycerol, n-C18:0) (periplasm)
   H2O + Phosphatidylglycerol (dioctadecanoyl, n-C18:0) → 2-Acyl-sn-glycero-3-phosphoglycerol (n-C18:0) + H+ + Octadecanoate (n-C18:0)  (periplasm)

73. Cardiolipin synthase (periplasmic, n-C18:1)
   2 Phosphatidylglycerol (dioctadec-11-enoyl, n-C18:1) ⇌ Cardiolipin (tetraoctadec-11-enoyl, n-C18:1) + Glycerol  (periplasm)
   Genes: k141_40_396 or k141_58_188

74. Cardiolipin hydrolase (periplasm, n-C18:1)
   Cardiolipin (tetraoctadec-11-enoyl, n-C18:1) + H2O → H+ + 1,2-dioctadec-11-enoyl-sn-glycerol 3-phosphate + Phosphatidylglycerol (dioctadec-11-enoyl, n-C18:1)  (periplasm)

75. Phosphatidate phosphatase (periplasmic, n-C18:1)
   H2O + 1,2-dioctadec-11-enoyl-sn-glycerol 3-phosphate → 1,2-Diacyl-sn-glycerol (dioctadec-11-enoyl, n-C18:1) + Phosphate  (periplasm)

76. Phospholipase A1 (phosphatidylglycerol, n-C18:1) (periplasm)
   H2O + Phosphatidylglycerol (dioctadec-11-enoyl, n-C18:1) → 2-Acyl-sn-glycero-3-phosphoglycerol (n-C18:1) + H+ + Octadecenoate (n-C18:1)  (periplasm)

77. Phosphatidylglycerol phosphate phosphatase (periplasm, n-C14:0)
   H2O + Phosphatidylglycerophosphate (ditetradecanoyl, n-C14:0) → Phosphatidylglycerol (ditetradecanoyl, n-C14:0) + Phosphate  (periplasm)

78. Phosphatidylglycerol phosphate phosphatase (periplasm, n-C14:1)
   H2O + Phosphatidylglycerophosphate (ditetradec-7-enoyl, n-C14:1) → Phosphatidylglycerol (ditetradec-7-enoyl, n-C14:1) + Phosphate  (periplasm)

79. Phosphatidylglycerol phosphate phosphatase (periplasm, n-C16:0), EC 3.1.3.27
   H2O + Phosphatidylglycerophosphate (dihexadecanoyl, n-C16:0) → Phosphatidylglycerol (dihexadecanoyl, n-C16:0) + Phosphate  (periplasm)

80. Phosphatidylglycerol phosphate phosphatase (periplasm, n-C16:1), EC 3.1.3.27
   H2O + Phosphatidylglycerophosphate (dihexadec-9-enoyl, n-C16:1) → Phosphatidylglycerol (dihexadec-9-enoyl, n-C16:1) + Phosphate  (periplasm)

81. Phosphatidylglycerol phosphate phosphatase (periplasm, n-C18:0), EC 3.1.3.27
   H2O + Phosphatidylglycerophosphate (dioctadecanoyl, n-C18:0) → Phosphatidylglycerol (dioctadecanoyl, n-C18:0) + Phosphate  (periplasm)

82. Phosphatidylglycerol phosphate phosphatase (periplasm, n-C18:1), EC 3.1.3.27
   H2O + Phosphatidylglycerophosphate (dioctadec-11-enoyl, n-C18:1) → Phosphatidylglycerol (dioctadec-11-enoyl, n-C18:1) + Phosphate  (periplasm)

83. Phospholipase A1 (phosphatidylethanolamine, n-C12:0) (periplasm)
   H2O + Phosphatidylethanolamine (didodecanoyl, n-C12:0) → 2-Acyl-sn-glycero-3-phosphoethanolamine (n-C12:0) + Dodecanoate (n-C12:0) + H+  (periplasm)

84. Phospholipase A1 (phosphatidylethanolamine, n-C14:0) (periplasm)
   H2O + Phosphatidylethanolamine (ditetradecanoyl, n-C14:0) → 2-Acyl-sn-glycero-3-phosphoethanolamine (n-C14:0) + H+ + Tetradecanoate (n-C14:0)  (periplasm)

85. Phospholipase A1 (phosphatidylethanolamine, n-C14:1) (periplasm)
   H2O + Phosphatidylethanolamine (ditetradec-7-enoyl, n-C14:1) → 2-Acyl-sn-glycero-3-phosphoethanolamine (n-C14:1) + H+ + Tetradecenoate (n-C14:1)  (periplasm)

86. Phospholipase A1 (phosphatidylethanolamine, n-C16:0) (periplasm), EC 3.1.1.32
   H2O + Phosphatidylethanolamine (dihexadecanoyl, n-C16:0) → 2-Acyl-sn-glycero-3-phosphoethanolamine (n-C16:0) + H+ + Hexadecanoate (n-C16:0)  (periplasm)

87. Phospholipase A1 (phosphatidylethanolamine, n-C16:1) (periplasm)
   H2O + Phosphatidylethanolamine (dihexadec-9enoyl, n-C16:1) → 2-Acyl-sn-glycero-3-phosphoethanolamine (n-C16:1) + H+ + Hexadecenoate (n-C16:1)  (periplasm)

88. Phospholipase A1 (phosphatidylethanolamine, n-C18:0) (periplasm), EC 3.1.1.32
   H2O + Phosphatidylethanolamine (dioctadecanoyl, n-C18:0) → 2-Acyl-sn-glycero-3-phosphoethanolamine (n-C18:0) + H+ + Octadecanoate (n-C18:0)  (periplasm)

89. Phospholipase A1 (phosphatidylethanolamine, n-C18:1) (periplasm)
   H2O + Phosphatidylethanolamine (dioctadec-11-enoyl, n-C18:1) → 2-Acyl-sn-glycero-3-phosphoethanolamine (n-C18:1) + H+ + Octadecenoate (n-C18:1)  (periplasm)

90. Glycerol-3-phosphate acyltransferase (C12:0), EC 2.3.1.15
   Dodecanoyl-ACP (n-C12:0ACP) + Glycerol 3-phosphate → 1-dodecanoyl-sn-glycerol 3-phosphate + Acyl carrier protein  (cytosol)
   Genes: k141_40_497 or k141_6_21

91. Glycerol-3-phosphate acyltransferase (C14:1), EC 2.3.1.15
   Glycerol 3-phosphate + Cis-tetradec-7-enoyl-[acyl-carrier protein] (n-C14:1) → 1-tetradec-7-enoyl-sn-glycerol 3-phosphate + Acyl carrier protein  (cytosol)
   Genes: k141_6_21

92. Glycerol-3-phosphate acyltransferase (C16:1), EC 2.3.1.15
   Glycerol 3-phosphate + Cis-hexadec-9-enoyl-[acyl-carrier protein] (n-C16:1) → 1-hexadec-9-enoyl-sn-glycerol 3-phosphate + Acyl carrier protein  (cytosol)
   Genes: k141_32_27 or k141_40_497 or k141_6_21

93. Glycerol 3 phosphate dehydrogenase  NAD, EC 1.1.1.8, 1.1.1.94
   Dihydroxyacetone phosphate + H+ + NADH ⇌ Glycerol 3-phosphate + NAD+  (cytosol)
   Genes: k141_0_6

94. Glycerol 3 phosphate dehydrogenase  menaquinone 7
   Glycerol 3-phosphate + Menaquinone 7 → Dihydroxyacetone phosphate + Menaquinol 7  (cytosol)
   Genes: k141_38_75

Genes: k141_58_334, k141_55_32, k141_40_497, k141_6_21, k141_36_177, k141_32_27, k141_40_396, k141_58_188, k141_32_12, k141_38_6, k141_0_6, k141_38_75

Subsystem: Glycerophospholipid metabolism